One subsystem of reduced_model_S15 (LewisLabUCSD/iCHO3K), a genome-scale metabolic model of an organism or community that the file does not name: 69 reactions and 36 genes.

- 10-formyltetrahydrofolate-[glu](7) [cytosol] => 10-formyltetrahydrofolate-[glu](7) [lysosome]. 7-glutamyl-10FTHF transport, lysosomal, no gene assigned.
- 10-formyltetrahydrofolate [cytosol] <=> 10-formyltetrahydrofolate [lysosome]. 10-Formyltetrahydrofolate lysosomal transport via diffusion, no gene assigned.
- heptaglutamyl folate (dhf) [cytosol] => heptaglutamyl folate (dhf) [lysosome]. 7-glutamyl-DHF transport, lysosomal, no gene assigned.
- heptaglutamyl folate (thf) [cytosol] => heptaglutamyl folate (thf) [lysosome]. 7-glutamyl-THF transport, lysosomal, no gene assigned.
- alpha galnac globoside [cytosol] <=> alpha galnac globoside [lysosome]. acgagbside hs intracellular transport, no gene assigned.
- n-acetyl-d-galactosamine [lysosome] => n-acetyl-d-galactosamine [cytosol]. N-acetyl-galactosamine lysosomal efflux, no gene assigned.
- n-acetyl-d-glucosamine [lysosome] <=> n-acetyl-d-glucosamine [cytosol]. N-acetyl-glucosamine lysosomal efflux, no gene assigned.
- H+ [cytosol] + n-acetylneuraminate [cytosol] <=> H+ [lysosome] + n-acetylneuraminate [lysosome]. N-acetylneuraminate transport into lysososme, encoded by Slc17a5.
- adenosine [lysosome] <=> adenosine [cytosol]. adenosine facilated transport from lysosome, encoded by Slc29a3.
- atp c10h12n5o13p3 [cytosol] + 3 H+ [cytosol] + h2o [cytosol] => phosphate [cytosol] + adp c10h12n5o10p2 [cytosol] + 4 H+ [lysosome]. V-type ATPase, H+ transporting, lysosomal (EC 3.6.3.14), encoded by ((Atp6v0a4 and Atp6v0b and Atp6v0c and Atp6v0e1 and Atp6v0d2) or (Atp6v0a4 and Atp6v0b and Atp6v0c and Atp6v0e1 and Atp6v0d1) or (Atp6v0b and Atp6v0c and Atp6v0e1 and Atp6v0a1 and Atp6v0d2) or (Atp6v0b and Atp6v0c and Atp6v0e1 and Atp6v0a1 and Atp6v0d1) or (Atp6v0b and Atp6v0c and Atp6v0e1 and Atp6v0a4 and Atp6v0d2) or (Atp6v0b and Atp6v0c and Atp6v0e1 and Tcirg1 and Atp6v0d1) or (Atp6v0b and Atp6v0c and Atp6v0e1 and Atp6v0d2 and Atp6v0a4) or (Atp6v0b and Atp6v0c and Atp6v0e1 and Atp6v0d1 and Atp6v0a2) or (Atp6v0b and Atp6v0c and Atp6v0e1 and Tcirg1 and Atp6v0d2) or (Atp6v0b and Atp6v0c and Atp6v0e1 and Atp6v0a4 and Atp6v0d1) or (Atp6v0b and Atp6v0c and Atp6v0e1 and Atp6v0d2 and Atp6v0a2) or (Atp6v0b and Atp6v0c and Atp6v0e1 and Atp6v0d1 and Atp6v0a4) or (Atp6v0b and Atp6v0c and Atp6v0e1 and Tcirg1 and Atp6v0d2) or (Atp6v0b and Atp6v0c and Atp6v0e1 and Tcirg1 and Atp6v0d1)) and ((Atp6v1d and Atp6v1f and Atp6v1e1 and Atp6v1c2 and Atp6v1a and Atp6v1h and Atp6v1g1 and Atp6v1b2) or (Atp6v1d and Atp6v1f and Atp6v1g3 and Atp6v1c2 and Atp6v1b1 and Atp6v1e2 and Atp6v1h and Atp6v1a) or (Atp6v1d and Atp6v1h and Atp6v1f and Atp6v1g2 and Atp6v1e2 and Atp6v1a and Atp6v1b2 and Atp6v1c1) or (Atp6v1d and Atp6v1f and Atp6v1c2 and Atp6v1g2 and Atp6v1a and Atp6v1e2 and Atp6v1h and Atp6v1b2) or (Atp6v1d and Atp6v1f and Atp6v1g2 and Atp6v1h and Atp6v1e1 and Atp6v1c1 and Atp6v1a and Atp6v1b2) or (Atp6v1d and Atp6v1h and Atp6v1f and Atp6v1g2 and Atp6v1e1 and Atp6v1a and Atp6v1c1 and Atp6v1b2) or (Atp6v1d and Atp6v1h and Atp6v1f and Atp6v1g3 and Atp6v1e1 and Atp6v1b1 and Atp6v1a and Atp6v1c1) or (Atp6v1d and Atp6v1f and Atp6v1c2 and Atp6v1e2 and Atp6v1g3 and Atp6v1h and Atp6v1a and Atp6v1b2) or (Atp6v1d and Atp6v1f and Atp6v1g3 and Atp6v1e1 and Atp6v1b1 and Atp6v1a and Atp6v1h and Atp6v1c1) or (Atp6v1d and Atp6v1f and Atp6v1h and Atp6v1e1 and Atp6v1c2 and Atp6v1g2 and Atp6v1b1 and Atp6v1a) or (Atp6v1d and Atp6v1f and Atp6v1g2 and Atp6v1c1 and Atp6v1a and Atp6v1e2 and Atp6v1h and Atp6v1b2) or (Atp6v1d and Atp6v1h and Atp6v1f and Atp6v1a and Atp6v1e2 and Atp6v1g1 and Atp6v1c1 and Atp6v1b2) or (Atp6v1d and Atp6v1h and Atp6v1f and Atp6v1g2 and Atp6v1c2 and Atp6v1b1 and Atp6v1e2 and Atp6v1a) or (Atp6v1d and Atp6v1f and Atp6v1g2 and Atp6v1b1 and Atp6v1e1 and Atp6v1c1 and Atp6v1a and Atp6v1h) or (Atp6v1d and Atp6v1f and Atp6v1e2 and Atp6v1g3 and Atp6v1h and Atp6v1a and Atp6v1b2 and Atp6v1c1) or (Atp6v1d and Atp6v1h and Atp6v1f and Atp6v1g2 and Atp6v1e2 and Atp6v1c1 and Atp6v1a and Atp6v1b2) or (Atp6v1d and Atp6v1f and Atp6v1h and Atp6v1e1 and Atp6v1b1 and Atp6v1a and Atp6v1g3 and Atp6v1c1) or (Atp6v1d and Atp6v1h and Atp6v1f and Atp6v1g2 and Atp6v1e1 and Atp6v1c1 and Atp6v1b1 and Atp6v1a) or (Atp6v1d and Atp6v1f and Atp6v1e1 and Atp6v1a and Atp6v1h and Atp6v1g3 and Atp6v1c1 and Atp6v1b2) or (Atp6v1d and Atp6v1h and Atp6v1f and Atp6v1g2 and Atp6v1b1 and Atp6v1e2 and Atp6v1c1 and Atp6v1a) or (Atp6v1d and Atp6v1f and Atp6v1g2 and Atp6v1e2 and Atp6v1h and Atp6v1a and Atp6v1b2 and Atp6v1c1) or (Atp6v1d and Atp6v1h and Atp6v1f and Atp6v1b1 and Atp6v1a and Atp6v1e2 and Atp6v1g1 and Atp6v1c1) or (Atp6v1d and Atp6v1h and Atp6v1f and Atp6v1g2 and Atp6v1b1 and Atp6v1e2 and Atp6v1c1 and Atp6v1a) or (Atp6v1d and Atp6v1f and Atp6v1g3 and Atp6v1c2 and Atp6v1b1 and Atp6v1a and Atp6v1e2 and Atp6v1h) or (Atp6v1d and Atp6v1f and Atp6v1c2 and Atp6v1b1 and Atp6v1e2 and Atp6v1g3 and Atp6v1h and Atp6v1a) or (Atp6v1d and Atp6v1f and Atp6v1g2 and Atp6v1b1 and Atp6v1h and Atp6v1e1 and Atp6v1a and Atp6v1c1) or (Atp6v1d and Atp6v1h and Atp6v1f and Atp6v1g3 and Atp6v1e1 and Atp6v1c1 and Atp6v1a and Atp6v1b2) or (Atp6v1d and Atp6v1h and Atp6v1f and Atp6v1g3 and Atp6v1e2 and Atp6v1a and Atp6v1b2 and Atp6v1c1) or (Atp6v1d and Atp6v1f and Atp6v1g3 and Atp6v1e1 and Atp6v1a and Atp6v1h and Atp6v1c1 and Atp6v1b2) or (Atp6v1d and Atp6v1h and Atp6v1f and Atp6v1b1 and Atp6v1e2 and Atp6v1g3 and Atp6v1c1 and Atp6v1a) or (Atp6v1d and Atp6v1f and Atp6v1e2 and Atp6v1g3 and Atp6v1h and Atp6v1c1 and Atp6v1a and Atp6v1b2) or (Atp6v1d and Atp6v1f and Atp6v1c2 and Atp6v1g2 and Atp6v1b1 and Atp6v1e2 and Atp6v1h and Atp6v1a) or (Atp6v1d and Atp6v1h and Atp6v1f and Atp6v1g3 and Atp6v1e1 and Atp6v1c2 and Atp6v1a and Atp6v1b2) or (Atp6v1d and Atp6v1h and Atp6v1f and Atp6v1c2 and Atp6v1a and Atp6v1e2 and Atp6v1g1 and Atp6v1b2) or (Atp6v1d and Atp6v1f and Atp6v1c1 and Atp6v1g2 and Atp6v1a and Atp6v1e2 and Atp6v1h and Atp6v1b2) or (Atp6v1d and Atp6v1f and Atp6v1g3 and Atp6v1b1 and Atp6v1e2 and Atp6v1h and Atp6v1c1 and Atp6v1a) or (Atp6v1d and Atp6v1h and Atp6v1f and Atp6v1e1 and Atp6v1g2 and Atp6v1b1 and Atp6v1a and Atp6v1c1) or (Atp6v1d and Atp6v1f and Atp6v1h and Atp6v1g3 and Atp6v1e1 and Atp6v1c2 and Atp6v1a and Atp6v1b2) or (Atp6v1d and Atp6v1h and Atp6v1f and Atp6v1e1 and Atp6v1c1 and Atp6v1a and Atp6v1g3 and Atp6v1b2) or (Atp6v1d and Atp6v1h and Atp6v1f and Atp6v1g2 and Atp6v1e2 and Atp6v1c1 and Atp6v1a and Atp6v1b2) or (Atp6v1d and Atp6v1f and Atp6v1g2 and Atp6v1h and Atp6v1e1 and Atp6v1a and Atp6v1b2 and Atp6v1c1) or (Atp6v1d and Atp6v1f and Atp6v1g2 and Atp6v1e1 and Atp6v1c1 and Atp6v1a and Atp6v1h and Atp6v1b2) or (Atp6v1d and Atp6v1f and Atp6v1g2 and Atp6v1e2 and Atp6v1h and Atp6v1a and Atp6v1b2 and Atp6v1c1) or (Atp6v1d and Atp6v1f and Atp6v1g3 and Atp6v1e1 and Atp6v1c1 and Atp6v1a and Atp6v1h and Atp6v1b2) or (Atp6v1d and Atp6v1f and Atp6v1g3 and Atp6v1e2 and Atp6v1h and Atp6v1c1 and Atp6v1a and Atp6v1b2) or (Atp6v1d and Atp6v1f and Atp6v1e1 and Atp6v1c1 and Atp6v1a and Atp6v1h and Atp6v1g1 and Atp6v1b2) or (Atp6v1d and Atp6v1f and Atp6v1g2 and Atp6v1b1 and Atp6v1h and Atp6v1e1 and Atp6v1c1 and Atp6v1a) or (Atp6v1d and Atp6v1f and Atp6v1e1 and Atp6v1c2 and Atp6v1a and Atp6v1h and Atp6v1g3 and Atp6v1b2) or (Atp6v1d and Atp6v1h and Atp6v1f and Atp6v1e1 and Atp6v1c2 and Atp6v1a and Atp6v1g1 and Atp6v1b2) or (Atp6v1d and Atp6v1f and Atp6v1g3 and Atp6v1b1 and Atp6v1e2 and Atp6v1h and Atp6v1a and Atp6v1c1) or (Atp6v1d and Atp6v1f and Atp6v1h and Atp6v1g3 and Atp6v1e1 and Atp6v1b1 and Atp6v1a and Atp6v1c1) or (Atp6v1d and Atp6v1f and Atp6v1h and Atp6v1e1 and Atp6v1a and Atp6v1g3 and Atp6v1c1 and Atp6v1b2) or (Atp6v1d and Atp6v1f and Atp6v1a and Atp6v1e2 and Atp6v1h and Atp6v1g1 and Atp6v1c1 and Atp6v1b2) or (Atp6v1d and Atp6v1f and Atp6v1g2 and Atp6v1b1 and Atp6v1e2 and Atp6v1h and Atp6v1c1 and Atp6v1a) or (Atp6v1d and Atp6v1f and Atp6v1h and Atp6v1g3 and Atp6v1e1 and Atp6v1c1 and Atp6v1b1 and Atp6v1a) or (Atp6v1d and Atp6v1h and Atp6v1f and Atp6v1e1 and Atp6v1c2 and Atp6v1g2 and Atp6v1a and Atp6v1b2) or (Atp6v1d and Atp6v1f and Atp6v1g2 and Atp6v1b1 and Atp6v1h and Atp6v1e1 and Atp6v1a and Atp6v1c1) or (Atp6v1d and Atp6v1f and Atp6v1c2 and Atp6v1a and Atp6v1e2 and Atp6v1h and Atp6v1g1 and Atp6v1b2) or (Atp6v1d and Atp6v1h and Atp6v1f and Atp6v1e1 and Atp6v1c1 and Atp6v1a and Atp6v1g1 and Atp6v1b2) or (Atp6v1d and Atp6v1h and Atp6v1f and Atp6v1b1 and Atp6v1g3 and Atp6v1e1 and Atp6v1c1 and Atp6v1a) or (Atp6v1d and Atp6v1h and Atp6v1f and Atp6v1c1 and Atp6v1b1 and Atp6v1a and Atp6v1e2 and Atp6v1g1) or (Atp6v1d and Atp6v1f and Atp6v1e1 and Atp6v1c2 and Atp6v1b1 and Atp6v1a and Atp6v1h and Atp6v1g3) or (Atp6v1d and Atp6v1h and Atp6v1f and Atp6v1g2 and Atp6v1b1 and Atp6v1e2 and Atp6v1a and Atp6v1c1) or (Atp6v1d and Atp6v1h and Atp6v1f and Atp6v1c2 and Atp6v1b1 and Atp6v1a and Atp6v1e2 and Atp6v1g1) or (Atp6v1d and Atp6v1f and Atp6v1h and Atp6v1e1 and Atp6v1c2 and Atp6v1a and Atp6v1g3 and Atp6v1b2) or (Atp6v1d and Atp6v1f and Atp6v1c2 and Atp6v1a and Atp6v1e2 and Atp6v1h and Atp6v1g3 and Atp6v1b2) or (Atp6v1d and Atp6v1f and Atp6v1g2 and Atp6v1h and Atp6v1e1 and Atp6v1a and Atp6v1b2 and Atp6v1c1) or (Atp6v1d and Atp6v1f and Atp6v1g2 and Atp6v1h and Atp6v1e1 and Atp6v1c2 and Atp6v1a and Atp6v1b2) or (Atp6v1d and Atp6v1f and Atp6v1g3 and Atp6v1c2 and Atp6v1a and Atp6v1e2 and Atp6v1h and Atp6v1b2) or (Atp6v1d and Atp6v1f and Atp6v1e1 and Atp6v1c1 and Atp6v1a and Atp6v1h and Atp6v1g3 and Atp6v1b2) or (Atp6v1d and Atp6v1h and Atp6v1f and Atp6v1g3 and Atp6v1b1 and Atp6v1e2 and Atp6v1c1 and Atp6v1a) or (Atp6v1d and Atp6v1f and Atp6v1h and Atp6v1c2 and Atp6v1b1 and Atp6v1a and Atp6v1e2 and Atp6v1g1) or (Atp6v1d and Atp6v1h and Atp6v1f and Atp6v1e2 and Atp6v1g3 and Atp6v1a and Atp6v1b2 and Atp6v1c1) or (Atp6v1d and Atp6v1h and Atp6v1f and Atp6v1c2 and Atp6v1e2 and Atp6v1g3 and Atp6v1a and Atp6v1b2) or (Atp6v1d and Atp6v1f and Atp6v1b1 and Atp6v1g1 and Atp6v1h and Atp6v1e1 and Atp6v1c1 and Atp6v1a) or (Atp6v1d and Atp6v1h and Atp6v1f and Atp6v1e1 and Atp6v1c1 and Atp6v1b1 and Atp6v1a and Atp6v1g1) or (Atp6v1d and Atp6v1f and Atp6v1g2 and Atp6v1b1 and Atp6v1a and Atp6v1e2 and Atp6v1h and Atp6v1c1) or (Atp6v1d and Atp6v1f and Atp6v1h and Atp6v1g3 and Atp6v1e1 and Atp6v1c2 and Atp6v1b1 and Atp6v1a) or (Atp6v1d and Atp6v1f and Atp6v1b1 and Atp6v1g1 and Atp6v1h and Atp6v1e1 and Atp6v1a and Atp6v1c1) or (Atp6v1d and Atp6v1f and Atp6v1g1 and Atp6v1h and Atp6v1e1 and Atp6v1a and Atp6v1b2 and Atp6v1c1) or (Atp6v1d and Atp6v1f and Atp6v1e1 and Atp6v1c2 and Atp6v1b1 and Atp6v1a and Atp6v1h and Atp6v1g1) or (Atp6v1d and Atp6v1h and Atp6v1f and Atp6v1g2 and Atp6v1c2 and Atp6v1e2 and Atp6v1a and Atp6v1b2) or (Atp6v1d and Atp6v1f and Atp6v1e1 and Atp6v1c2 and Atp6v1g2 and Atp6v1b1 and Atp6v1a and Atp6v1h) or (Atp6v1d and Atp6v1f and Atp6v1b1 and Atp6v1e2 and Atp6v1g3 and Atp6v1h and Atp6v1a and Atp6v1c1) or (Atp6v1d and Atp6v1f and Atp6v1b1 and Atp6v1g3 and Atp6v1e1 and Atp6v1c1 and Atp6v1a and Atp6v1h) or (Atp6v1d and Atp6v1h and Atp6v1f and Atp6v1g3 and Atp6v1c2 and Atp6v1b1 and Atp6v1e2 and Atp6v1a) or (Atp6v1d and Atp6v1h and Atp6v1f and Atp6v1e1 and Atp6v1b1 and Atp6v1a and Atp6v1g3 and Atp6v1c1) or (Atp6v1d and Atp6v1h and Atp6v1f and Atp6v1g3 and Atp6v1e2 and Atp6v1c1 and Atp6v1a and Atp6v1b2) or (Atp6v1d and Atp6v1f and Atp6v1e1 and Atp6v1b1 and Atp6v1a and Atp6v1h and Atp6v1g1 and Atp6v1c1) or (Atp6v1d and Atp6v1f and Atp6v1g2 and Atp6v1c2 and Atp6v1b1 and Atp6v1e2 and Atp6v1h and Atp6v1a) or (Atp6v1d and Atp6v1f and Atp6v1h and Atp6v1e1 and Atp6v1c1 and Atp6v1a and Atp6v1g3 and Atp6v1b2) or (Atp6v1d and Atp6v1f and Atp6v1c2 and Atp6v1g2 and Atp6v1e2 and Atp6v1h and Atp6v1a and Atp6v1b2) or (Atp6v1d and Atp6v1f and Atp6v1g2 and Atp6v1b1 and Atp6v1e2 and Atp6v1h and Atp6v1a and Atp6v1c1) or (Atp6v1d and Atp6v1h and Atp6v1f and Atp6v1e1 and Atp6v1a and Atp6v1g1 and Atp6v1c1 and Atp6v1b2) or (Atp6v1d and Atp6v1f and Atp6v1g2 and Atp6v1b1 and Atp6v1a and Atp6v1e2 and Atp6v1h and Atp6v1c1) or (Atp6v1d and Atp6v1f and Atp6v1g2 and Atp6v1b1 and Atp6v1h and Atp6v1e1 and Atp6v1c1 and Atp6v1a) or (Atp6v1d and Atp6v1h and Atp6v1f and Atp6v1g2 and Atp6v1e1 and Atp6v1c1 and Atp6v1a and Atp6v1b2) or (Atp6v1d and Atp6v1f and Atp6v1g2 and Atp6v1h and Atp6v1e1 and Atp6v1c1 and Atp6v1a and Atp6v1b2) or (Atp6v1d and Atp6v1f and Atp6v1g3 and Atp6v1c1 and Atp6v1a and Atp6v1e2 and Atp6v1h and Atp6v1b2) or (Atp6v1d and Atp6v1h and Atp6v1f and Atp6v1g3 and Atp6v1e1 and Atp6v1a and Atp6v1c1 and Atp6v1b2) or (Atp6v1d and Atp6v1f and Atp6v1g2 and Atp6v1c2 and Atp6v1a and Atp6v1e2 and Atp6v1h and Atp6v1b2) or (Atp6v1d and Atp6v1f and Atp6v1g3 and Atp6v1e2 and Atp6v1h and Atp6v1a and Atp6v1b2 and Atp6v1c1) or (Atp6v1d and Atp6v1f and Atp6v1g2 and Atp6v1e1 and Atp6v1a and Atp6v1h and Atp6v1b2 and Atp6v1c1) or (Atp6v1d and Atp6v1f and Atp6v1g2 and Atp6v1b1 and Atp6v1e1 and Atp6v1a and Atp6v1h and Atp6v1c1) or (Atp6v1d and Atp6v1f and Atp6v1h and Atp6v1c2 and Atp6v1a and Atp6v1e2 and Atp6v1g1 and Atp6v1b2) or (Atp6v1d and Atp6v1f and Atp6v1g3 and Atp6v1c1 and Atp6v1b1 and Atp6v1a and Atp6v1e2 and Atp6v1h) or (Atp6v1d and Atp6v1h and Atp6v1f and Atp6v1g2 and Atp6v1b1 and Atp6v1e2 and Atp6v1a and Atp6v1c1) or (Atp6v1d and Atp6v1f and Atp6v1g3 and Atp6v1a and Atp6v1e2 and Atp6v1h and Atp6v1c1 and Atp6v1b2) or (Atp6v1d and Atp6v1f and Atp6v1g3 and Atp6v1e1 and Atp6v1c1 and Atp6v1b1 and Atp6v1a and Atp6v1h) or (Atp6v1d and Atp6v1h and Atp6v1f and Atp6v1g3 and Atp6v1e1 and Atp6v1c2 and Atp6v1b1 and Atp6v1a) or (Atp6v1d and Atp6v1f and Atp6v1h and Atp6v1g3 and Atp6v1e1 and Atp6v1a and Atp6v1c1 and Atp6v1b2) or (Atp6v1d and Atp6v1h and Atp6v1f and Atp6v1g2 and Atp6v1e2 and Atp6v1a and Atp6v1b2 and Atp6v1c1) or (Atp6v1d and Atp6v1f and Atp6v1h and Atp6v1b1 and Atp6v1a and Atp6v1e2 and Atp6v1g1 and Atp6v1c1) or (Atp6v1d and Atp6v1f and Atp6v1h and Atp6v1g3 and Atp6v1e1 and Atp6v1c1 and Atp6v1a and Atp6v1b2) or (Atp6v1d and Atp6v1f and Atp6v1e1 and Atp6v1c2 and Atp6v1g2 and Atp6v1a and Atp6v1h and Atp6v1b2) or (Atp6v1d and Atp6v1f and Atp6v1c1 and Atp6v1g2 and Atp6v1b1 and Atp6v1a and Atp6v1e2 and Atp6v1h) or (Atp6v1d and Atp6v1h and Atp6v1f and Atp6v1g3 and Atp6v1c2 and Atp6v1e2 and Atp6v1a and Atp6v1b2) or (Atp6v1d and Atp6v1f and Atp6v1h and Atp6v1e1 and Atp6v1c2 and Atp6v1b1 and Atp6v1a and Atp6v1g3) or (Atp6v1d and Atp6v1h and Atp6v1f and Atp6v1e1 and Atp6v1c2 and Atp6v1b1 and Atp6v1a and Atp6v1g1) or (Atp6v1d and Atp6v1f and Atp6v1c1 and Atp6v1a and Atp6v1e2 and Atp6v1h and Atp6v1g3 and Atp6v1b2) or (Atp6v1d and Atp6v1f and Atp6v1e1 and Atp6v1a and Atp6v1h and Atp6v1g1 and Atp6v1c1 and Atp6v1b2) or (Atp6v1d and Atp6v1h and Atp6v1f and Atp6v1g2 and Atp6v1e1 and Atp6v1b1 and Atp6v1a and Atp6v1c1) or (Atp6v1d and Atp6v1f and Atp6v1g2 and Atp6v1h and Atp6v1e1 and Atp6v1c2 and Atp6v1b1 and Atp6v1a) or (Atp6v1d and Atp6v1f and Atp6v1c1 and Atp6v1a and Atp6v1e2 and Atp6v1h and Atp6v1g1 and Atp6v1b2) or (Atp6v1d and Atp6v1f and Atp6v1b1 and Atp6v1a and Atp6v1e2 and Atp6v1h and Atp6v1g1 and Atp6v1c1) or (Atp6v1d and Atp6v1f and Atp6v1g2 and Atp6v1e2 and Atp6v1h and Atp6v1c1 and Atp6v1a and Atp6v1b2) or (Atp6v1d and Atp6v1h and Atp6v1f and Atp6v1e1 and Atp6v1c2 and Atp6v1g2 and Atp6v1b1 and Atp6v1a) or (Atp6v1d and Atp6v1h and Atp6v1f and Atp6v1e2 and Atp6v1g3 and Atp6v1c1 and Atp6v1a and Atp6v1b2) or (Atp6v1d and Atp6v1f and Atp6v1e1 and Atp6v1b1 and Atp6v1a and Atp6v1h and Atp6v1g3 and Atp6v1c1) or (Atp6v1d and Atp6v1h and Atp6v1f and Atp6v1c1 and Atp6v1a and Atp6v1e2 and Atp6v1g1 and Atp6v1b2) or (Atp6v1d and Atp6v1f and Atp6v1g2 and Atp6v1e1 and Atp6v1c1 and Atp6v1a and Atp6v1h and Atp6v1b2) or (Atp6v1d and Atp6v1f and Atp6v1g1 and Atp6v1h and Atp6v1e1 and Atp6v1c1 and Atp6v1a and Atp6v1b2) or (Atp6v1d and Atp6v1h and Atp6v1f and Atp6v1e1 and Atp6v1c1 and Atp6v1g2 and Atp6v1b1 and Atp6v1a) or (Atp6v1d and Atp6v1f and Atp6v1g3 and Atp6v1b1 and Atp6v1a and Atp6v1e2 and Atp6v1h and Atp6v1c1) or (Atp6v1d and Atp6v1f and Atp6v1g3 and Atp6v1e1 and Atp6v1c2 and Atp6v1a and Atp6v1h and Atp6v1b2) or (Atp6v1d and Atp6v1f and Atp6v1g2 and Atp6v1a and Atp6v1e2 and Atp6v1h and Atp6v1c1 and Atp6v1b2) or (Atp6v1d and Atp6v1f and Atp6v1g2 and Atp6v1c2 and Atp6v1e2 and Atp6v1h and Atp6v1a and Atp6v1b2) or (Atp6v1d and Atp6v1f and Atp6v1h and Atp6v1c1 and Atp6v1b1 and Atp6v1a and Atp6v1e2 and Atp6v1g1) or (Atp6v1d and Atp6v1h and Atp6v1f and Atp6v1e1 and Atp6v1c2 and Atp6v1a and Atp6v1g3 and Atp6v1b2) or (Atp6v1d and Atp6v1h and Atp6v1f and Atp6v1c2 and Atp6v1g2 and Atp6v1b1 and Atp6v1e2 and Atp6v1a) or (Atp6v1d and Atp6v1f and Atp6v1g2 and Atp6v1e1 and Atp6v1a and Atp6v1h and Atp6v1b2 and Atp6v1c1) or (Atp6v1d and Atp6v1f and Atp6v1g2 and Atp6v1c2 and Atp6v1b1 and Atp6v1a and Atp6v1e2 and Atp6v1h) or (Atp6v1d and Atp6v1f and Atp6v1h and Atp6v1e1 and Atp6v1c2 and Atp6v1a and Atp6v1g1 and Atp6v1b2) or (Atp6v1d and Atp6v1f and Atp6v1c2 and Atp6v1g2 and Atp6v1b1 and Atp6v1a and Atp6v1e2 and Atp6v1h) or (Atp6v1d and Atp6v1h and Atp6v1f and Atp6v1c2 and Atp6v1g2 and Atp6v1e2 and Atp6v1a and Atp6v1b2) or (Atp6v1d and Atp6v1f and Atp6v1b1 and Atp6v1e2 and Atp6v1g3 and Atp6v1h and Atp6v1c1 and Atp6v1a) or (Atp6v1d and Atp6v1f and Atp6v1h and Atp6v1e1 and Atp6v1c2 and Atp6v1g2 and Atp6v1a and Atp6v1b2) or (Atp6v1d and Atp6v1f and Atp6v1g2 and Atp6v1e1 and Atp6v1c2 and Atp6v1b1 and Atp6v1a and Atp6v1h) or (Atp6v1d and Atp6v1h and Atp6v1f and Atp6v1e1 and Atp6v1c1 and Atp6v1g2 and Atp6v1a and Atp6v1b2) or (Atp6v1d and Atp6v1f and Atp6v1h and Atp6v1a and Atp6v1e2 and Atp6v1g1 and Atp6v1c1 and Atp6v1b2) or (Atp6v1d and Atp6v1f and Atp6v1g2 and Atp6v1e2 and Atp6v1h and Atp6v1c1 and Atp6v1a and Atp6v1b2) or (Atp6v1d and Atp6v1f and Atp6v1g2 and Atp6v1b1 and Atp6v1e2 and Atp6v1h and Atp6v1a and Atp6v1c1) or (Atp6v1d and Atp6v1f and Atp6v1g2 and Atp6v1b1 and Atp6v1e2 and Atp6v1h and Atp6v1c1 and Atp6v1a) or (Atp6v1d and Atp6v1f and Atp6v1c1 and Atp6v1b1 and Atp6v1a and Atp6v1e2 and Atp6v1h and Atp6v1g3) or (Atp6v1d and Atp6v1f and Atp6v1g2 and Atp6v1e1 and Atp6v1c2 and Atp6v1a and Atp6v1h and Atp6v1b2) or (Atp6v1d and Atp6v1f and Atp6v1h and Atp6v1c1 and Atp6v1a and Atp6v1e2 and Atp6v1g1 and Atp6v1b2) or (Atp6v1d and Atp6v1f and Atp6v1g3 and Atp6v1c2 and Atp6v1e2 and Atp6v1h and Atp6v1a and Atp6v1b2) or (Atp6v1d and Atp6v1f and Atp6v1c1 and Atp6v1b1 and Atp6v1a and Atp6v1e2 and Atp6v1h and Atp6v1g1) or (Atp6v1d and Atp6v1f and Atp6v1e1 and Atp6v1c1 and Atp6v1b1 and Atp6v1a and Atp6v1h and Atp6v1g1) or (Atp6v1d and Atp6v1h and Atp6v1f and Atp6v1g2 and Atp6v1e1 and Atp6v1c2 and Atp6v1b1 and Atp6v1a) or (Atp6v1d and Atp6v1f and Atp6v1c2 and Atp6v1b1 and Atp6v1a and Atp6v1e2 and Atp6v1h and Atp6v1g1) or (Atp6v1d and Atp6v1f and Atp6v1g3 and Atp6v1e1 and Atp6v1c2 and Atp6v1b1 and Atp6v1a and Atp6v1h) or (Atp6v1d and Atp6v1f and Atp6v1g2 and Atp6v1b1 and Atp6v1e1 and Atp6v1a and Atp6v1h and Atp6v1c1) or (Atp6v1d and Atp6v1h and Atp6v1f and Atp6v1e1 and Atp6v1g2 and Atp6v1a and Atp6v1c1 and Atp6v1b2) or (Atp6v1d and Atp6v1h and Atp6v1f and Atp6v1b1 and Atp6v1e2 and Atp6v1g3 and Atp6v1a and Atp6v1c1) or (Atp6v1d and Atp6v1f and Atp6v1g2 and Atp6v1a and Atp6v1e2 and Atp6v1h and Atp6v1c1 and Atp6v1b2) or (Atp6v1d and Atp6v1h and Atp6v1f and Atp6v1c2 and Atp6v1b1 and Atp6v1e2 and Atp6v1g3 and Atp6v1a) or (Atp6v1d and Atp6v1h and Atp6v1f and Atp6v1g3 and Atp6v1b1 and Atp6v1e2 and Atp6v1a and Atp6v1c1) or (Atp6v1d and Atp6v1f and Atp6v1a and Atp6v1e2 and Atp6v1h and Atp6v1g3 and Atp6v1c1 and Atp6v1b2) or (Atp6v1d and Atp6v1f and Atp6v1g2 and Atp6v1c1 and Atp6v1b1 and Atp6v1a and Atp6v1e2 and Atp6v1h) or (Atp6v1d and Atp6v1h and Atp6v1f and Atp6v1e1 and Atp6v1c2 and Atp6v1b1 and Atp6v1a and Atp6v1g3) or (Atp6v1d and Atp6v1h and Atp6v1f and Atp6v1e1 and Atp6v1b1 and Atp6v1a and Atp6v1g1 and Atp6v1c1) or (Atp6v1d and Atp6v1h and Atp6v1f and Atp6v1e1 and Atp6v1a and Atp6v1g3 and Atp6v1c1 and Atp6v1b2) or (Atp6v1d and Atp6v1f and Atp6v1h and Atp6v1e1 and Atp6v1c2 and Atp6v1b1 and Atp6v1a and Atp6v1g1) or (Atp6v1d and Atp6v1f and Atp6v1b1 and Atp6v1a and Atp6v1e2 and Atp6v1h and Atp6v1g3 and Atp6v1c1) or (Atp6v1d and Atp6v1f and Atp6v1c2 and Atp6v1b1 and Atp6v1a and Atp6v1e2 and Atp6v1h and Atp6v1g3) or (Atp6v1d and Atp6v1h and Atp6v1f and Atp6v1g3 and Atp6v1e1 and Atp6v1c1 and Atp6v1b1 and Atp6v1a) or (Atp6v1d and Atp6v1f and Atp6v1g2 and Atp6v1b1 and Atp6v1e1 and Atp6v1c1 and Atp6v1a and Atp6v1h) or (Atp6v1d and Atp6v1h and Atp6v1f and Atp6v1g2 and Atp6v1e1 and Atp6v1c2 and Atp6v1a and Atp6v1b2) or (Atp6v1d and Atp6v1f and Atp6v1b1 and Atp6v1g3 and Atp6v1h and Atp6v1e1 and Atp6v1c1 and Atp6v1a)).
- hyaluronan [cytosol] <=> hyaluronan [lysosome]. BiGGRxn76, encoded by Hyal2 or Hyal1 or Hyal3 or Hyal4 or Cemip2 or LOC100759710 or LOC100759996 or LOC100760289 or Cemip or LOC100764094 or LOC100767253 or LOC103158809.
- choline phosphate c5h13no4p [cytosol] <=> choline phosphate c5h13no4p [lysosome]. choline phosphate intracellular transport, no gene assigned.
- CoA [cytosol] <=> CoA [lysosome]. CoA transport in lysosome via diffusion, no gene assigned.
- cervonic acid, c22:6 n-3 [lysosome] <=> cervonic acid, c22:6 n-3 [cytosol]. Intracellular Transport of Cervonic Acid, C22:6 N-3, no gene assigned.
- chondroitin sulfate a (galnac4s-glca) proteoglycan [extracellular space] => chondroitin sulfate a (galnac4s-glca) proteoglycan [lysosome]. chondroitin sulfate A transport, extracellular to lysosome, no gene assigned.
- chondroitin sulfate b / dermatan sulfate (idoa2s-galnac4s) proteoglycan [extracellular space] => chondroitin sulfate b / dermatan sulfate (idoa2s-galnac4s) proteoglycan [lysosome]. chondroitin sulfate B transport, extracellular to lysosome, no gene assigned.
- chondroitin sulfate c (galnac6s-glca) proteoglycan [extracellular space] => chondroitin sulfate c (galnac6s-glca) proteoglycan [lysosome]. chondroitin sulfate C transport, extracellular to lysosome, no gene assigned.
- chondroitin sulfate d (glcnac6s-glca2s) proteoglycan [extracellular space] => chondroitin sulfate d (glcnac6s-glca2s) proteoglycan [lysosome]. chondroitin sulfate D transport, extracellular to lysosome, no gene assigned.
- chondroitin sulfate e (galnac4,6dis-glca) proteoglycan [extracellular space] => chondroitin sulfate e (galnac4,6dis-glca) proteoglycan [lysosome]. chondroitin sulfate E transport, extracellular to lysosome, no gene assigned.
- maltotriose c18h32o16 [lysosome] <=> maltotriose c18h32o16 [extracellular space]. DDRxns183, no gene assigned.
- 7,8-dihydrofolate [cytosol] <=> 7,8-dihydrofolate [lysosome]. dihydrofolate reversible lysosomal transport, no gene assigned.
- digalactosylceramide [cytosol] <=> digalactosylceramide [lysosome]. digalside hs intracellular transport, no gene assigned.
- l-fucose [lysosome] => l-fucose [cytosol]. L-fucose efflux from lysosome, no gene assigned.
- d-galactose [lysosome] => d-galactose [cytosol]. galactose efflux from lysosome, no gene assigned.
- d-glucose [lysosome] => d-glucose [cytosol]. glucose efflux from lysosome, no gene assigned.
- H+ [cytosol] + d-glucuronate [cytosol] <=> H+ [lysosome] + d-glucuronate [lysosome]. glucuronate transport, lysososme, encoded by Slc17a5.
- l-glutamate(1-) [lysosome] => l-glutamate(1-) [cytosol]. Glutamate transport, lysosomal, no gene assigned.
- ganglioside gm1 [extracellular space] => ganglioside gm1 [lysosome]. Ganglioside Gm1 Endocytosis, no gene assigned.
- guanosine [lysosome] <=> guanosine [cytosol]. guanosine facilated transport from lysosome, encoded by Slc29a3.
- heparan sulfate proteoglycan [extracellular space] => heparan sulfate proteoglycan [lysosome]. heparan sulfate transport, extracellular to lysosome, no gene assigned.
- H+ [cytosol] + l-iduronate [cytosol] <=> H+ [lysosome] + l-iduronate [lysosome]. iduronate transport into lysososme, encoded by Slc17a5.
- keratan sulfate ii (core 2-linked) [extracellular space] => keratan sulfate ii (core 2-linked) [lysosome]. keratan sulfate II (core 2) transport, extracellular to lysosome, no gene assigned.
- keratan sulfate ii (core 4-linked) [extracellular space] => keratan sulfate ii (core 4-linked) [lysosome]. keratan sulfate II (core 4) transport, extracellular to lysosome, no gene assigned.
- keratan sulfate i [extracellular space] => keratan sulfate i [lysosome]. keratan sulfate I transport, extracellular to lysosome, no gene assigned.
- lactose [cytosol] => lactose [lysosome]. lactose transport from cytosol to lysosome (via autophagocytosis), no gene assigned.
- d-mannose [lysosome] => d-mannose [cytosol]. mannose efflux from lysosome, no gene assigned.
- n-acetyl-beta-d-glucosaminyl-1,2-alpha-d-mannosyl-1,3-(n-acetyl-beta-d-glucosaminyl-1,2-alpha-d-mannosyl-1,6)-(n-acetyl-beta-d-glucosaminyl-1,4)-beta-d-mannosyl-1,4-n-acetyl-beta-d-glucosaminyl-r [extracellular space] => n-acetyl-beta-d-glucosaminyl-1,2-alpha-d-mannosyl-1,3-(n-acetyl-beta-d-glucosaminyl-1,2-alpha-d-mannosyl-1,6)-(n-acetyl-beta-d-glucosaminyl-1,4)-beta-d-mannosyl-1,4-n-acetyl-beta-d-glucosaminyl-r [lysosome]. n2m2nmasn transport, extracellular to lysosome, no gene assigned.
- rtotal c [cytosol] <=> rtotal c [lysosome]. fatty acid intracellular transport, no gene assigned.
- pa6 [extracellular space] => pa6 [lysosome]. s2l2fn2m2masn transport, extracellular to lysosome, no gene assigned.
- sphingosine cytosol [cytosol] <=> sphingosine cytosol [lysosome]. sphingosine intracellular transport, no gene assigned.
- sphingomyelin betaine [cytosol] <=> sphingomyelin betaine [lysosome]. sphingomyelin intracellular transport, no gene assigned.
- alpha-Cehc [lysosome] <=> alpha-Cehc [extracellular space]. SameRxns055, no gene assigned.
- gama-carboxyethyl-hydroxychroman [lysosome] <=> gama-carboxyethyl-hydroxychroman [extracellular space]. SameRxns057, no gene assigned.
- alpha-cehc-glucuronide [lysosome] <=> alpha-cehc-glucuronide [extracellular space]. SameRxns059, no gene assigned.
- gama-cehc-glucuronide [lysosome] <=> gama-cehc-glucuronide [extracellular space]. SameRxns061, no gene assigned.
- amp c10h12n5o7p [lysosome] <=> amp c10h12n5o7p [cytosol]. SameRxns112, no gene assigned.
- deoxyguanosine [lysosome] <=> deoxyguanosine [cytosol]. SameRxns113, no gene assigned.
- DGMP [lysosome] <=> dgmp c10h12n5o7p [cytosol]. SameRxns114, no gene assigned.
- gmp c10h12n5o8p [lysosome] <=> gmp c10h12n5o8p [cytosol]. SameRxns115, no gene assigned.
- 2-deoxyadenosine [lysosome] <=> deoxyadenosine [cytosol]. SameRxns116, no gene assigned.
- ump c9h11n2o9p [lysosome] <=> ump c9h11n2o9p [cytosol]. SameRxns119, no gene assigned.
- 2'-deoxycytidine [lysosome] <=> deoxycytidine [cytosol]. SameRxns120, no gene assigned.
- dtmp c10h13n2o8p [lysosome] <=> dtmp c10h13n2o8p [cytosol]. SameRxns121, no gene assigned.
- sulfate [cytosol] <=> sulfate [lysosome]. SameRxns130, no gene assigned.
- 5,6,7,8-tetrahydrofolate [cytosol] <=> 5,6,7,8-tetrahydrofolate [lysosome]. 5,6,7,8-Tetrahydrofolate transport, diffusion, lysosomal, no gene assigned.
- thymidine c10h14n2o5 [lysosome] <=> thymidine c10h14n2o5 [cytosol]. thymidine facilated transport from lysosome, encoded by Slc29a3.
- 5,8,11,14,17-eicosapentenoic acid [lysosome] <=> 5,8,11,14,17-eicosapentenoic acid [cytosol]. Intracellular Transport of Timnodonic Acid, no gene assigned.
- uridine [lysosome] <=> uridine [cytosol]. Uridine facilated transport from lysosome, encoded by Slc29a3.
- 1-gamma-linolenoyl-cholesterol, cholesterol-ester (18:3, delta 6, 9, 12) [cytosol] <=> 1-gamma-linolenoyl-cholesterol, cholesterol-ester (18:3, delta 6, 9, 12) [lysosome]. Intracellular Transport of 1-Gamma-Linolenoyl-Cholesterol, Cholesterol-Ester (18:3, Delta 6, 9, 12), no gene assigned.
- 1-timnodnoyl-cholesterol, cholesterol-ester (20:5, delta 5,8,11,14,17) [cytosol] <=> 1-timnodnoyl-cholesterol, cholesterol-ester (20:5, delta 5,8,11,14,17) [lysosome]. Intracellular Transport of 1-Timnodnoyl-Cholesterol, Cholesterol-Ester (20:5, Delta 5, 8, 11, 14, 17), no gene assigned.
- cholesteryl docosahexanoate, cholesterol-ester (22:6, delta 4,7,10,13,16,19) [cytosol] <=> cholesteryl docosahexanoate, cholesterol-ester (22:6, delta 4,7,10,13,16,19) [lysosome]. Intracellular Transport of Cholesteryl Docosahexanoate, Cholesterol-Ester (22:6, Delta 4, 7, 10, 13, 16, 19), no gene assigned.
- phosphate [lysosome] => phosphate [cytosol]. Facilitated diffusion, no gene assigned.
- gamma-linolenic acid [lysosome] => gamma-linolenic acid [endoplasmic reticulum]. Vesicular transport, no gene assigned.
- aldehydo-d-xylose [lysosome] => aldehydo-d-xylose [cytosol]. Xylose efflux from lysosome, no gene assigned.
- dcmp c9h12n3o7p [cytosol] <=> DCMP [lysosome]. dCMP transport to lysosol, no gene assigned.
- dephospho coenzyme a [lysosome] <=> dephospho-coa [cytosol]. Transport of Dephospho Coenzyme A via Diffusion, Lysosomal, no gene assigned.
- damp c10h12n5o6p [cytosol] <=> damp(2-) [lysosome]. HMR_8491, no gene assigned.
- gd1b [cytosol] <=> gd1b [lysosome]. Transport of Gd1B, no gene assigned.
- adenosine 3',5'-bismonophosphate [lysosome] => adenosine 3',5'-bismonophosphate [cytosol]. Adenosine 3', 5'-Bisphosphate Lysosome Transport, no gene assigned.

Subsystem: TRANSPORT, LYSOSOMAL